A_muciniphila_BAA835 (cumbof/muODE): L-alanine degradation I
Organism: an organism or community that the file does not name
6 reactions and 4 genes.

- L-Alanine ⇌ D-Alanine in the cytosol. alanine racemase (EC 5.1.1.10, 5.1.1.1), encoded by NC_010655_1_1807 or NC_010655_1_1861 or NC_010655_1_2018 or NC_010655_1_2112. KEGG R00401; MetaNetX MNXR95693.
- L-Glutamine ⇌ D-Glutamine in the cytosol. glutamine racemase (EC 5.1.1.10, 5.1.1.1), encoded by NC_010655_1_1807 or NC_010655_1_1861 or NC_010655_1_2018 or NC_010655_1_2112. KEGG R00579; MetaNetX MNXR106589.
- L-Serine ⇌ D-Serine in the cytosol. serine racemase (EC 5.1.1.10, 5.1.1.1), encoded by NC_010655_1_1807 or NC_010655_1_1861 or NC_010655_1_2018 or NC_010655_1_2112. KEGG R00589; MetaNetX MNXR104348.
- Ornithine ⇌ D-Ornithine in the cytosol. ornithine racemase (EC 5.1.1.10, 5.1.1.1), encoded by NC_010655_1_1807 or NC_010655_1_1861 or NC_010655_1_2018 or NC_010655_1_2112. KEGG R00672; MetaNetX MNXR106636.
- L-Cysteine ⇌ D-Cysteine in the cytosol. 2-Amino-3-mercaptopropionic acid racemase (EC 5.1.1.10, 5.1.1.1), encoded by NC_010655_1_1807 or NC_010655_1_1861 or NC_010655_1_2018 or NC_010655_1_2112. KEGG R00903; MetaNetX MNXR106740.
- L-Amino acid ⇌ D-Amino acid in the cytosol. amino-acid racemase (EC 5.1.1.10, 5.1.1.1), encoded by NC_010655_1_1807 or NC_010655_1_1861 or NC_010655_1_2018 or NC_010655_1_2112. KEGG R01265; MetaNetX MNXR106895.